One subsystem of Path2Models BMID000000141108, a genome-scale metabolic model of Aspergillus oryzae (strain ATCC 42149 / RIB 40): 1 reaction and 3 genes.
The model assigns no subsystems; reactions are grouped by the KEGG pathway of their KEGG reaction, so a group may be only a fragment of its pathway. Arrows are two-way because the pipeline did not curate directions.

1. ATP:D-glucose 6-phosphotransferase, EC 2.7.1.1, 2.7.1.2
   H(+) + beta-D-glucose 6-phosphate(2-) + ADP <=> ATP + D-glucopyranose  (intracellular)
   Genes: AOR_1_1274164 or AOR_1_150174 or AOR_1_186094

Genes: AOR_1_1274164, AOR_1_150174, AOR_1_186094

Subsystem: Butirosin and neomycin biosynthesis